One subsystem of P. pastoris model iMT1026 v3 (bcoltman/Kphaffii_NearZero), a genome-scale metabolic model of Komagataella phaffii GS115: 4 reactions and 4 genes.

reaction | equation | compartment | EC | gene rule | PMID
D-arabinose 1-dehydrogenase (NADP) | NADP + D-Arabinose -> H+ + NADPH + D-Arabinono-1,4-lactone | cytosol | 1.1.1.117 | - | -
D-arabinono-1,4-lactone oxidase | Oxygen + D-Arabinono-1,4-lactone <-> H2O2 + D-erythro-Ascorbate | cytosol | 1.1.3.37 | PAS_chr2-1_0197 | -
D-arabinose 1-dehydrogenase (NAD-dependent) | NAD+ + D-Arabinose -> H+ + NADH + D-Arabinono-1,4-lactone | cytosol | 1.1.1.117 | PAS_chr2-1_0775 | -
arabinose reductase | H+ + NADPH + L-Arabinose -> NADP + L-Arabinitol | cytosol | 1.1.1.21 | PAS_chr2-1_0573 or PAS_chr3_0744 | -

Genes: PAS_chr2-1_0775, PAS_chr2-1_0573, PAS_chr3_0744, PAS_chr2-1_0197

Subsystem: Arabinose Metabolism